Riboflavin metabolism - Phocaeicola dorei HS1_L_3_B_079
KEGG pathway bdh00740
Organism: Phocaeicola dorei HS1_L_3_B_079 (Prokaryotes > Bacteria > Bacteroidota > Phocaeicola)
Projected from a reference pathway through KEGG orthologs, so not all of it need apply to this organism.
Class: Metabolism > Metabolism of cofactors and vitamins

## Riboflavin biosynthesis, plants and bacteria, GTP => riboflavin/FMN/FAD (module M00125, complete in this genome)
(1) GTP => 2,5-Diamino-6-(5-phospho-D-ribosylamino)pyrimidin-4(3H)-one. GTP + 4 H2O <=> Formate + 2,5-Diamino-6-(5-phospho-D-ribosylamino)pyrimidin-4(3H)-one + 2 Orthophosphate (R00425, EC 3.5.4.25). Catalysed by 3,4-dihydroxy 2-butanone 4-phosphate synthase / GTP cyclohydrolase II: GV66_00825.
(2) 2,5-Diamino-6-(5-phospho-D-ribosylamino)pyrimidin-4(3H)-one => 5-Amino-6-(5'-phosphoribosylamino)uracil. 2,5-Diamino-6-(5-phospho-D-ribosylamino)pyrimidin-4(3H)-one + H2O <=> 5-Amino-6-(5'-phosphoribosylamino)uracil + Ammonia (R03459, EC 3.5.4.26). Catalysed by diaminohydroxyphosphoribosylaminopyrimidine deaminase / 5-amino-6-(5-phosphoribosylamino)uracil reductase: GV66_07600.
(3) 5-Amino-6-(5'-phosphoribosylamino)uracil => 5-Amino-6-(5'-phospho-D-ribitylamino)uracil. 5-Amino-6-(5'-phospho-D-ribitylamino)uracil + NADP+ <=> 5-Amino-6-(5'-phosphoribosylamino)uracil + NADPH + H+ (R03458, EC 1.1.1.193). Catalysed by diaminohydroxyphosphoribosylaminopyrimidine deaminase / 5-amino-6-(5-phosphoribosylamino)uracil reductase: GV66_07600.
(4) 5-Amino-6-(5'-phospho-D-ribitylamino)uracil => 5-Amino-6-(1-D-ribitylamino)uracil. 5-Amino-6-(5'-phospho-D-ribitylamino)uracil + H2O <=> 5-Amino-6-(1-D-ribitylamino)uracil + Orthophosphate (R07280, EC 3.1.3.104). Catalysed by 5-amino-6-(5-phospho-D-ribitylamino)uracil phosphatase: GV66_17120.
(5) New starting compound: D-Ribulose 5-phosphate => L-3,4-Dihydroxybutan-2-one 4-phosphate. D-Ribulose 5-phosphate <=> L-3,4-Dihydroxybutan-2-one 4-phosphate + Formate (R07281, EC 4.1.99.12). Catalysed by 3,4-dihydroxy 2-butanone 4-phosphate synthase: ribB (GV66_02075); 3,4-dihydroxy 2-butanone 4-phosphate synthase / GTP cyclohydrolase II: GV66_00825.
(6) 5-Amino-6-(1-D-ribitylamino)uracil + L-3,4-Dihydroxybutan-2-one 4-phosphate => 6,7-Dimethyl-8-(D-ribityl)lumazine. 5-Amino-6-(1-D-ribitylamino)uracil + L-3,4-Dihydroxybutan-2-one 4-phosphate <=> 6,7-Dimethyl-8-(D-ribityl)lumazine + 2 H2O + Orthophosphate (R04457, EC 2.5.1.78). Catalysed by 6,7-dimethyl-8-ribityllumazine synthase: GV66_14005.
(7) 6,7-Dimethyl-8-(D-ribityl)lumazine => Riboflavin. 2 6,7-Dimethyl-8-(D-ribityl)lumazine <=> Riboflavin + 5-Amino-6-(1-D-ribitylamino)uracil (R00066, EC 2.5.1.9). Catalysed by riboflavin synthase: GV66_14820.
(8) Riboflavin => FMN. ATP + Riboflavin <=> ADP + FMN (R00549, EC 2.7.1.26). Catalysed by riboflavin kinase / FMN adenylyltransferase: GV66_05040.
(9) FMN => FAD. ATP + FMN <=> Diphosphate + FAD (R00161, EC 2.7.7.2). Catalysed by riboflavin kinase / FMN adenylyltransferase: GV66_05040.

## Further reactions
  FMN => Riboflavin. FMN + H2O <=> Riboflavin + Orthophosphate (R00548, EC 3.1.3.2). Catalysed by acid phosphatase (class A): GV66_02860.
  FMN => Reduced FMN. Reduced FMN + NADP+ <=> FMN + NADPH + H+ (R05706, EC 1.5.1.38). Catalysed by FMN reductase (NADPH): GV66_00010.
  Dimethylallyl diphosphate => Dimethylallyl phosphate. Dimethylallyl diphosphate + H2O <=> Dimethylallyl phosphate + Orthophosphate (R12896, EC 3.6.1.-). Catalysed by ADP-ribose diphosphatase: GV66_17545.

## Modules complete in this genome
  Riboflavin biosynthesis, plants and bacteria, GTP => riboflavin/FMN/FAD (M00125)
